One subsystem of EMBL GEMs Paenibacillus barengoltzii G22, a genome-scale metabolic model of Paenibacillus barengoltzii G22: 10 reactions and 11 genes.
The model file names no subsystems; reactions are grouped by the subsystem or pathway that their identifiers have in BiGG, VMH, KEGG or MetaCyc, so a group may be only a fragment of its pathway.

1. Fumarase, EC 4.2.1.2
   Fumarate + H2O <-> L-Malate  (cytosol)
   Genes: C812_RS11535

2. Malate dehydrogenase, EC 1.1.1.37
   L-Malate + Nicotinamide adenine dinucleotide <-> H+ + Nicotinamide adenine dinucleotide - reduced + Oxaloacetate  (cytosol)
   Genes: C812_RS07705

3. Citrate synthase, EC 2.3.3.3
   Acetyl-CoA + H2O + Oxaloacetate -> Citrate + Coenzyme A + H+  (cytosol)
   Genes: citZ

4. Aconitase, EC 4.2.1.3
   Citrate <-> Isocitrate  (cytosol)
   Genes: acnA

5. Aconitase (half-reaction B, Isocitrate hydro-lyase), EC 4.2.1.3
   Cis-Aconitate + H2O <-> Isocitrate  (cytosol)
   Genes: acnA

6. Isocitrate dehydrogenase (NADP), EC 1.1.1.42
   Isocitrate + Nicotinamide adenine dinucleotide phosphate <-> 2-Oxoglutarate + CO2 + Nicotinamide adenine dinucleotide phosphate - reduced  (cytosol)
   Genes: icd

7. Aconitase (half-reaction A, Citrate hydro-lyase), EC 4.2.1.3
   Citrate <-> Cis-Aconitate + H2O  (cytosol)
   Genes: acnA

8. Malate dehydrogenase (ubiquinone 8 as acceptor)
   L-Malate + Ubiquinone-8 -> Oxaloacetate + Ubiquinol-8  (cytosol)
   Genes: C812_RS20055

9. Succinate dehydrogenase, EC 1.3.5.1
   Flavin adenine dinucleotide reduced + Fumarate -> Flavin adenine dinucleotide oxidized + Succinate  (cytosol)
   Genes: C812_RS01780 and sdhA and WP_028540023.1

10. Succinyl-CoA synthetase (ADP-forming), EC 6.2.1.5
   ATP + Coenzyme A + Succinate <-> ADP + Phosphate + Succinyl-CoA  (cytosol)
   Genes: sucC and sucD

Subsystem: Citric Acid Cycle